Pyrimidine metabolism in Bacteroides thetaiotaomicron
Subsystem of 818.1357 (emmamglass/ProbioticsAndWomensHealth), a genome-scale metabolic model of Bacteroides thetaiotaomicron. It holds 63 reactions and 58 genes.
The model file names no subsystems; reactions are grouped by the subsystem or pathway that their identifiers have in BiGG, VMH, KEGG or MetaCyc, so a group may be only a fragment of its pathway.
Identifiers like bth:BT_4260 are KEGG genes, often of other species, which seem to stand in for this genome's matching genes.

reaction | equation | compartment | EC | gene rule | PMID
Dcmp Aminohydrolase | dCMP + H2O + H+ ⇌ NH3 + dUMP | cytosol | 3.5.4.12 | bth:BT_4260 | -
5'-Nucleotidase (Dump) | H2O + dUMP → Deoxyuridine + Phosphate | cytosol | 3.1.3.5 | ibu:IB211_02953c or dun:FDZ78_08885 or vsp:VS_II0447 or ble:BleG1_3371 or bth:BT_4003 or bth:BT_2440 or btho:Btheta7330_00771 or gpa:GPA_27650 | -
ATP:deoxyuridine 5'-phosphotransferase | ATP + Deoxyuridine ⇌ ADP + H+ + dUMP | cytosol | 2.7.1.21 | bth:BT_2275 | -
5,10-Methylenetetrahydrofolate:dUMP C-methyltransferase | 5-10-Methylenetetrahydrofolate + dUMP → Dihydrofolate + dTMP | cytosol | 2.1.1.45 | bth:BT_2047 | -
5'-nucleotidase (dTMP) | dTMP + H2O → Thymidine + Phosphate | cytosol | 3.1.3.35, 3.1.3.5 | ibu:IB211_02953c or dun:FDZ78_08885 or vsp:VS_II0447 or ble:BleG1_3371 or bth:BT_4003 or bth:BT_2440 or btho:Btheta7330_00771 or gpa:GPA_27650 | -
ATP:thymidine 5'-phosphotransferase | Thymidine + ATP ⇌ dTMP + ADP + H+ | cytosol | 2.7.1.21 | bth:BT_2275 | -
ATP:dTMP phosphotransferase | ATP + H+ + dTMP ⇌ ADP + dTDP | cytosol | 2.7.4.12, 2.7.4.13, 2.7.4.9 | - | -
dTTP:cytidine 5'-phosphotransferase | TTP + Cytidine ⇌ dTDP + CMP + H+ | cytosol | 2.7.1.48 | bth:BT_2527 or btho:Btheta7330_03179 | -
dTTP:uridine 5'-phosphotransferase | Uridine + TTP ⇌ H+ + UMP + dTDP | cytosol | 2.7.1.48 | bth:BT_2527 or btho:Btheta7330_03179 | -
Rxnqt-4150 | UMP + H2O → Uridine + Phosphate | cytosol | 3.1.3.5 | ibu:IB211_02953c or dun:FDZ78_08885 or vsp:VS_II0447 or ble:BleG1_3371 or bth:BT_4003 or bth:BT_2440 or btho:Btheta7330_00771 or gpa:GPA_27650 | -
ITP:uridine 5'-phosphotransferase | ITP + Uridine ⇌ H+ + IDP + UMP | cytosol | 2.7.1.48 | bth:BT_2527 or btho:Btheta7330_03179 | -
ITP:cytidine 5'-phosphotransferase | ITP + Cytidine ⇌ CMP + H+ + IDP | cytosol | 2.7.1.48 | bth:BT_2527 or btho:Btheta7330_03179 | -
dUTP:uridine 5'-phosphotransferase | Uridine + dUTP ⇌ H+ + UMP + dUDP | cytosol | 2.7.1.48 | bth:BT_2527 or btho:Btheta7330_03179 | -
dGTP:uridine 5'-phosphotransferase | dGTP + Uridine ⇌ H+ + UMP + dGDP | cytosol | 2.7.1.48 | bth:BT_2527 or btho:Btheta7330_03179 | -
GTP:uridine 5'-phosphotransferase | GTP + Uridine ⇌ GDP + H+ + UMP | cytosol | 2.7.1.48 | bth:BT_2527 or btho:Btheta7330_03179 | -
UTP:uridine 5'-phosphotransferase | UTP + Uridine ⇌ UDP + H+ + UMP | cytosol | 2.7.1.48 | bth:BT_2527 or btho:Btheta7330_03179 | -
dCTP:uridine 5'-phosphotransferase | Uridine + dCTP ⇌ H+ + UMP + dCDP | cytosol | 2.7.1.48 | bth:BT_2527 or btho:Btheta7330_03179 | -
ATP:uridine 5'-phosphotransferase | ATP + Uridine ⇌ ADP + H+ + UMP | cytosol | 2.7.1.48 | bth:BT_2527 or btho:Btheta7330_03179 | -
dATP:uridine 5'-phosphotransferase | dATP + Uridine ⇌ H+ + UMP + dADP | cytosol | 2.7.1.48 | bth:BT_2527 or btho:Btheta7330_03179 | -
Ump Kinase | ATP + H+ + UMP ⇌ ADP + UDP | cytosol | 2.7.4.14, 2.7.4.22, 2.7.4.4 | bth:BT_2242 or csh:Closa_2028 or bth:BT_2060 | -
dATP:cytidine 5'-phosphotransferase | dATP + Cytidine ⇌ CMP + H+ + dADP | cytosol | 2.7.1.48 | bth:BT_2527 or btho:Btheta7330_03179 | -
2'-Deoxycytidine diphosphate:oxidized-thioredoxin 2'-oxidoreductase | CDP + trdrd ⇌ dCDP + H2O + trdox | cytosol | 1.17.4.1 | pbq:C3V37_05905 or btho:Btheta7330_00896 | -
dCTP:cytidine 5'-phosphotransferase | dCTP + Cytidine ⇌ CMP + H+ + dCDP | cytosol | 2.7.1.48 | bth:BT_2527 or btho:Btheta7330_03179 | -
Dcdp Phosphotransferase | ATP + dCDP ⇌ ADP + dCTP | cytosol | 2.7.4.6 | bth:BT_3925 | -
Cytidylate Kinase | ATP + H+ + dCMP ⇌ ADP + dCDP | cytosol | 2.7.4.14, 2.7.4.25 | csh:Closa_2028 or bth:BT_2060 | -
2'-Deoxyuridine 5'-diphosphate:oxidized-thioredoxin | trdrd + UDP ⇌ dUDP + trdox + H2O | cytosol | 1.17.4.1 | pbq:C3V37_05905 or btho:Btheta7330_00896 | -
dUTP:cytidine 5'-phosphotransferase | dUTP + Cytidine ⇌ CMP + H+ + dUDP | cytosol | 2.7.1.48 | bth:BT_2527 or btho:Btheta7330_03179 | -
Dudp Phosphotransferase | ATP + dUDP ⇌ ADP + dUTP | cytosol | 2.7.4.6 | bth:BT_3925 | -
Dutp Pyrophosphatase | dUTP + H2O → PPi + 2 H+ + dUMP | cytosol | 3.6.1.19, 3.6.1.23 | bth:BT_3461 or bth:BT_3128 or bth:BT_4350 | -
Thioredoxin Reductase (Nadph) | NADPH + H+ + trdox ⇌ NADP + trdrd | cytosol | 1.6.4.5, 1.8.1.9 | bprs:CK3_07190 or taci:TDSAC_0959 or riv:Riv7116_3851 or mthn:4412656_02447 or bth:BT_4336 or celz:E5225_00100 or goq:ACH46_10195 or tfa:BW733_11380 or git:C6V83_10585 | -
dGTP:cytidine 5'-phosphotransferase | dGTP + Cytidine ⇌ CMP + H+ + dGDP | cytosol | 2.7.1.48 | bth:BT_2527 or btho:Btheta7330_03179 | -
Uridine:Phosphate Alpha-D-Ribosyltransferase | Phosphate + Uridine ⇌ Uracil + Ribose 1-phosphate | cytosol | 2.4.2.2, 2.4.2.3 | bth:BT_4554 | -
deoxyuridine:orthophosphate 2-deoxy-D-ribosyltransferase | Phosphate + Deoxyuridine ⇌ Uracil + deoxyribose-1-phosphate | cytosol | 2.4.2.1, 2.4.2.23, 2.4.2.3 | bth:BT_1881 or bth:BT_4554 | -
UMP diphosphorylase | Uracil + PRPP → PPi + H+ + UMP | cytosol | 2.4.2.9 | bth:BT_2791 | -
Cytidine Deaminase | H2O + H+ + Cytidine ⇌ NH3 + Uridine | cytosol | 3.5.4.5 | btho:Btheta7330_01675 | -
Dtdp Phosphotransferase | ATP + dTDP ⇌ ADP + TTP | cytosol | 2.7.4.6 | bth:BT_3925 | -
Deoxycytidine aminohydrolase | H2O + H+ + Deoxycytidine ⇌ NH3 + Deoxyuridine | cytosol | 3.5.4.14, 3.5.4.5 | btho:Btheta7330_01675 | -
5'-Nucleotidase (Dcmp) | H2O + dCMP → Deoxycytidine + Phosphate | cytosol | 3.1.3.-, 3.1.3.5 | ibu:IB211_02953c or dun:FDZ78_08885 or vsp:VS_II0447 or ble:BleG1_3371 or bth:BT_4003 or bth:BT_2440 or btho:Btheta7330_00771 or gpa:GPA_27650 | -
Cytidine-5'-Monophosphate Phosphohydrolase | H2O + CMP → Cytidine + Phosphate | cytosol | 3.1.3.5, 3.1.3.91 | ibu:IB211_02953c or dun:FDZ78_08885 or vsp:VS_II0447 or ble:BleG1_3371 or bth:BT_4003 or bth:BT_2440 or btho:Btheta7330_00771 or gpa:GPA_27650 | -
ATP:cytidine 5'-phosphotransferase | ATP + Cytidine ⇌ ADP + CMP + H+ | cytosol | 2.7.1.-, 2.7.1.213, 2.7.1.48 | mfc:BRM9_1693 or bth:BT_2527 or btho:Btheta7330_03179 | -
UTP:cytidine 5'-phosphotransferase | UTP + Cytidine ⇌ UDP + CMP + H+ | cytosol | 2.7.1.48 | bth:BT_2527 or btho:Btheta7330_03179 | -
GTP:cytidine 5'-phosphotransferase | GTP + Cytidine ⇌ GDP + CMP + H+ | cytosol | 2.7.1.-, 2.7.1.48 | bth:BT_2527 or btho:Btheta7330_03179 | -
3-Hydroxypropionate:Nadp+ Oxidoreductase | Hydracrylic acid + NADP ⇌ 3-Oxopropanoate + NADPH + H+ | cytosol | 1.1.1.-, 1.1.1.298 | dpi:BN4_11803 or boa:Bovatus_00257 | -
5-Methylcytosine aminohydrolase | 5-Methylcytosine + H2O + H+ ⇌ Thymine + NH3 | cytosol | 3.5.4.1 | loki:Lokiarch_40350 | -
Cytosine aminohydrolase | Cytosine + H2O + H+ → Uracil + NH3 | cytosol | 3.5.4.1 | loki:Lokiarch_40350 | -
CARBPSYN-RXN | H2O + 2 ATP + L-Glutamine + H2CO3 → 2 ADP + Phosphate + L-Glutamate + 2 H+ + Carbamoylphosphate | cytosol | 6.3.5.5 | bth:BT_0556 or bth:BT_0557 or bth:BT_3866 or ctc:CTC_01706 or haxi:HAALTHF_04080n | -
ASPCARBTRANS-RXN | Carbamoylphosphate + L-Aspartate → N-Carbamoyl-L-aspartate + Phosphate + H+ | cytosol | 2.1.3.2 | bth:BT_0742 or bth:BT_0741 | -
Dihydroorotase | H+ + N-Carbamoyl-L-aspartate ⇌ S-Dihydroorotate + H2O | cytosol | 3.5.2.3 | bth:BT_0250 | -
(S)-Dihydroorotate:Nad+ Oxidoreductase | NAD + S-Dihydroorotate ⇌ Orotate + NADH + H+ | cytosol | 1.3.1.14, 1.3.3.2 | tsu:Tresu_2513 or bth:BT_0892 | -
(S)-dihydroorotate:quinone oxidoreductase | Chinone + S-Dihydroorotate ⇌ Quinol + Orotate | cytosol | 1.3.5.2 | btho:Btheta7330_02624 | -
OPRT | PPi + H+ + Orotidylic acid ⇌ PRPP + Orotate | cytosol | 2.4.2.10 | bth:BT_3731 | -
Dihydroorotate Dehydrogenase (Ambiguous) | O2 + S-Dihydroorotate → H2O2 + Orotate | cytosol | 1.3.3.1, 1.3.98.1 | bth:BT_1333 or ldb:Ldb1530 | -
ODCase | Orotidylic acid + H+ → CO2 + UMP | cytosol | 4.1.1.23 | bth:BT_4209 | -
ATP:UDP phosphotransferase | ATP + UDP ⇌ ADP + UTP | cytosol | 2.7.4.6 | bth:BT_3925 | -
CTP synthase | L-Glutamine + UTP + H2O + ATP → ADP + Phosphate + L-Glutamate + CTP + 2 H+ | cytosol | 6.3.4.2 | hhm:BN341_18130 or bth:BT_0590 | -
ATP:CDP phosphotransferase | ATP + CDP ⇌ ADP + CTP | cytosol | 2.7.4.6 | bth:BT_3925 | -
Utp:Ammonia Ligase (Adp-Forming) | ATP + NH3 + UTP → ADP + Phosphate + CTP + 2 H+ | cytosol | 6.3.4.2 | hhm:BN341_18130 or bth:BT_0590 | -
Atp:2'-Deoxy-5-Hydroxymethylcytidine-5'-Diphosphate Phosphotransferase | 2'-Deoxy-5-hydroxymethylcytidine-5'-diphosphate + ATP ⇌ 2'-Deoxy-5-hydroxymethylcytidine-5'-triphosphate + ADP | cytosol | 2.7.4.6 | bth:BT_3925 | -
2',3'-Cyclic UMP 3'-nucleotidohydrolase | 2',3'-Cyclic UMP + H2O ⇌ 3'-UMP + H+ | cytosol | 3.1.4.16 | bth:BT_1236 or ova:OBV_40530 | -
3'-nucleotidase (3'-UMP) | H2O + 3'-UMP → Phosphate + Uridine | cytosol | 3.1.3.6 | bth:BT_1236 or ova:OBV_40530 | -
2',3'-Cyclic CMP 3'-nucleotidohydrolase | 2',3'-Cyclic CMP + H2O ⇌ 3'-CMP + H+ | cytosol | 3.1.4.16 | bth:BT_1236 or ova:OBV_40530 | -
3'-nucleotidase (3'-cMP) | H2O + 3'-CMP → Phosphate + Cytidine | cytosol | 3.1.3.6 | bth:BT_1236 or ova:OBV_40530 | -
Cytidylate Kinase | ATP + CMP + H+ ⇌ ADP + CDP | cytosol | 2.7.4.14, 2.7.4.25 | csh:Closa_2028 or bth:BT_2060 | -